AGORA 1.03 Clostridium glycolicum ATCC 14880 = DSM 1288: Biotin metabolism
Organism: Clostridium glycolicum ATCC 14880 = DSM 1288
4 reactions and 7 genes.

1. biotin-[acetyl-CoA-carboxylase] ligase, irreversible
   Biotinyl-5-AMP + Diphosphate → ATP + Biotin + H+  (cytosol)
   Genes: g.207085.CDS.3813

2. biotin-carboxyl-carrier-protein:carbon-dioxide ligase (ADP-forming)
   Holocarboxylase (biotin covalent bound to Lys residue of apoC) + ATP + Bicarbonate → ADP + Carboxybiotin-carboxyl-carrier protein + H+ + phosphate  (cytosol)
   Genes: (g.207085.CDS.2266 or g.207085.CDS.2477) and (g.207085.CDS.2403 or g.207085.CDS.2765) and g.207085.CDS.3813 and g.207085.CDS.3813

3. dethiobiotin synthase, EC 6.3.3.3
   ATP + CO2 + 7,8-Diaminononanoate → ADP + Dethiobiotin + 3 H+ + phosphate  (cytosol)
   Genes: 1121315.3.peg.2662

4. Biotin synthase, EC 2.8.1.6
   S-Adenosyl-L-methionine + Dethiobiotin + Sulfur → Biotin + 5-Deoxyadenosine + H+ + L-methionine  (cytosol)
   Genes: 1121315.3.peg.2661